MJR8396C (wtscott31/megasphaera-mjr8396c-gem): GDP-glucose biosynthesis
Organism: an organism or community that the file does not name
5 reactions and 2 genes.

reaction | equation | compartment | EC | gene rule | PMID
rxn00704_c0: alpha-D-Glucose 1-phosphate 1,6-phosphomutase | Glucose-1-phosphate ⇌ D-glucose-6-phosphate | cytosol | 5.4.2.2 | KQ958176_1_2 | -
rxn00778_c0: D-Ribose 1,5-phosphomutase | Ribose 1-phosphate ⇌ ribose-5-phosphate | cytosol | 5.4.2.2 | KQ958159_1_7 or KQ958176_1_2 | -
rxn02379_c0: alpha-D-Hexose 1-phosphate 1,6-phosphomutase | alpha-D-Hexose 1-phosphate ⇌ alpha-D-Hexose 6-phosphate | cytosol | 5.4.2.2 | KQ958176_1_2 | -
rxn12204_c0: alpha-D-glucose 1,6-phosphomutase | Glucose-1-phosphate ⇌ beta-D-Glucose 6-phosphate | cytosol | 5.4.2.2 | KQ958176_1_2 | -
rxn15115_c0: D-Ribose 1,5-phosphomutase | Ribose 1-phosphate ⇌ alpha-D-Ribose 5-phosphate | cytosol | 5.4.2.2 | KQ958159_1_7 or KQ958176_1_2 | -

Genes: KQ958176_1_2, KQ958159_1_7